One subsystem of bsubtilis (hollowjellyfish0405/GEM-Analysis-gapseq-AlphaGEM-Zebrafish), a genome-scale metabolic model of an organism or community that the file does not name: 3 reactions and 1 gene.

1. ATP:pyridoxal 5'-phosphotransferase, EC 2.7.1.35
   ATP + Pyridoxal → H+ + ADP + Pyridoxal phosphate  (cytosol)
   Genes: sp_P39610_P39610

2. ATP:pyridoxine 5'-phosphotransferase, EC 2.7.1.35
   ATP + Pyridoxol → H+ + ADP + Pyridoxine phosphate  (cytosol)
   Genes: sp_P39610_P39610

3. ATP:pyridoxal 5'-phosphotransferase, EC 2.7.1.35
   ATP + PM → H+ + ADP + Pyridoxamine phosphate  (cytosol)
   Genes: sp_P39610_P39610

Subsystem: pyridoxal 5'-phosphate salvage I